Organism: Homo sapiens
Category: Metabolic

## Description
A triglyceride (TG, triacylglycerol, TAG, or triacylglyceride) is an ester derived from glycerol and three fatty acids. Triglycerides are the main constituents of body fat in humans and other animals, as well as vegetable fat. They are also present in the blood to enable the bidirectional transference of adipose fat and blood glucose from the liver, and are a major component of human skin oils. (Wikipedia) De novo biosynthesis of triglycerides is also known as the phosphatidic acid pathway, and it is mainly associated with the liver and adipose tissue. All membrane-localized enzymes are coloured dark green in the image. First, dihydroxyacetone phosphate (or glycerone phosphate) from glycolysis is used by the cytosolic enzyme glycerol-3-phosphate dehydrogenase [NAD(+)] to synthesize sn-glycerol 3-phosphate. Second, the mitochondrial outer membrane enzyme glycerol-3-phosphate acyltransferase esterifies an acyl-group to the sn-1 position of sn-glycerol 3-phosphate to form 1-acyl-sn-glycerol 3-phosphate (lysophosphatidic acid or LPA). The next three steps are localized to the endoplasmic reticulum membrane. The enzyme 1-acyl-sn-glycerol-3-phosphate acyltransferase converts LPA into phosphatidic acid (1,2-diacyl-sn-glycerol 3-phosphate) by esterifying an acyl-group to the sn-2 position of the glycerol backbone. Next, magnesium-dependent phosphatidate phosphatase catalyzes the conversion of phosphatidic acid into diacylglycerol. Last, the enzyme diacylglycerol O-acyltransferase synthesizes triacylglycerol from diacylglycerol and a fatty acyl-CoA.

## Proteins
Glycerol-3-phosphate acyltransferase 1, mitochondrial (GPAM, Q9HCL2); Glycerol-3-phosphate dehydrogenase [NAD(+)], cytoplasmic (GPD1, P21695); 1-acyl-sn-glycerol-3-phosphate acyltransferase alpha (AGPAT1, Q99943); Diacylglycerol O-acyltransferase 1 (DGAT1, O75907); Phosphatidate phosphatase LPIN1 (LPIN1, Q14693)

## Metabolites
Coenzyme A; DG(i-22:0/i-16:0/0:0); Dihydroxyacetone phosphate; Glycerol 3-phosphate; Heptadecanoyl-CoA; Hydrogen Ion; Isodocosanoyl-CoA; Isohexadecanoyl-CoA; LPA(i-22:0/0:0); NAD; NADH; PA(i-22:0/i-16:0); Phosphate; TG(i-22:0/i-16:0/17:0); Water

## Reactions
1. NADH + Dihydroxyacetone phosphate + Hydrogen Ion => NAD + Glycerol 3-phosphate; catalyst: Glycerol-3-phosphate dehydrogenase [NAD(+)], cytoplasmic (GPD1)
2. Isodocosanoyl-CoA + Glycerol 3-phosphate => Coenzyme A + LPA(i-22:0/0:0); catalyst: Glycerol-3-phosphate acyltransferase 1, mitochondrial (GPAM)
3. Isohexadecanoyl-CoA + LPA(i-22:0/0:0) => Coenzyme A + PA(i-22:0/i-16:0); catalyst: 1-acyl-sn-glycerol-3-phosphate acyltransferase alpha (AGPAT1)
4. PA(i-22:0/i-16:0) + Water => Phosphate + DG(i-22:0/i-16:0/0:0); catalyst: Phosphatidate phosphatase LPIN1 (LPIN1)
5. Heptadecanoyl-CoA + DG(i-22:0/i-16:0/0:0) => TG(i-22:0/i-16:0/17:0) + Coenzyme A; catalyst: Diacylglycerol O-acyltransferase 1 (DGAT1)

## Linked pathways
Glycolysis via Dihydroxyacetone phosphate

## References
PMID 18238778, PMID 21873652, PMID 16214399, PMID 8944226, PMID 24549054, PMID 7772607, PMID 14702039, PMID 17974005

Pathway: De Novo Triacylglycerol Biosynthesis TG(i-22:0/i-16:0/17:0) (SMP0042223, PW043127)